sucrose degradation IV (sucrose phosphorylase) in an organism or community that the file does not name
Subsystem of BH (cumbof/muODE), a genome-scale metabolic model of an organism or community that the file does not name. It holds 12 reactions and 4 genes.

reaction | equation | compartment | EC | gene rule | PMID
ATP:D-fructose 6-phosphotransferase | ATP + D-Fructose → H+ + ADP + D-fructose-6-phosphate | cytosol | 2.7.1.1, 2.7.1.2 | CP136423_1_658 | -
D-glucose-6-phosphate aldose-ketose-isomerase | D-glucose-6-phosphate ⇌ D-fructose-6-phosphate | cytosol | 5.3.1.9 | CP136423_1_304 | -
beta-D-Glucose 6-phosphate ketol-isomerase | beta-D-Glucose 6-phosphate ⇌ D-fructose-6-phosphate | cytosol | 5.3.1.9 | CP136423_1_304 | -
alpha-D-Glucose 1-phosphate 1,6-phosphomutase | Glucose-1-phosphate ⇌ D-glucose-6-phosphate | cytosol | 5.4.2.2 | CP136423_1_784 | -
alpha-D-Glucose 6-phosphate ketol-isomerase | D-glucose-6-phosphate ⇌ beta-D-Glucose 6-phosphate | cytosol | 5.3.1.9 | CP136423_1_304 | -
alpha-D-glucose 1,6-phosphomutase | Glucose-1-phosphate ⇌ beta-D-Glucose 6-phosphate | cytosol | 5.4.2.2 | CP136423_1_784 | -
D-Ribose 1,5-phosphomutase | Ribose 1-phosphate ⇌ ribose-5-phosphate | cytosol | 5.4.2.7 | CP136423_1_1019 or CP136423_1_784 | -
alpha-D-Hexose 1-phosphate 1,6-phosphomutase | alpha-D-Hexose 1-phosphate ⇌ alpha-D-Hexose 6-phosphate | cytosol | 5.4.2.2 | CP136423_1_784 | -
ATP:D-fructose 6-phosphotransferase | ATP + D-Fructose → H+ + ADP + 6-O-phosphonato-beta-D-fructofuranose | cytosol | 2.7.1.1, 2.7.1.2 | CP136423_1_658 | -
alpha-D-Glucose 6-phosphate ketol-isomerase | 6-O-phosphonato-alpha-D-glucopyranose ⇌ 6-O-phosphonato-beta-D-fructofuranose | cytosol | 5.3.1.9 | CP136423_1_304 | -
D-Ribose 1,5-phosphomutase | Ribose 1-phosphate ⇌ alpha-D-Ribose 5-phosphate | cytosol | 5.4.2.7 | CP136423_1_1019 or CP136423_1_784 | -
ATP:D-fructose 6-phosphotransferase | ATP + FRUCTOSE → H+ + ADP + 6-O-phosphonato-beta-D-fructofuranose | cytosol | 2.7.1.1, 2.7.1.2 | CP136423_1_658 | -

Genes: CP136423_1_658, CP136423_1_304, CP136423_1_784, CP136423_1_1019